A KEGG organism pathway
Organism: Bradyrhizobium canariense (Prokaryotes > Bacteria > Alphaproteobacteria > Bradyrhizobium) (part 2 of 10)
Genes are placed on KEGG's reference pathway by orthology. The organism may not use every step.

## Reaction sequence 5 (genes listed for only part of it)
4. 2,5-Diamino-6-(5'-triphosphoryl-3',4'-trihydroxy-2'-oxopentyl)-amino-4-oxopyrimidine <=> 7,8-Dihydroneopterin 3'-triphosphate. 7,8-Dihydroneopterin 3'-triphosphate + H2O <=> 2,5-Diamino-6-(5'-triphosphoryl-3',4'-trihydroxy-2'-oxopentyl)-amino-4-oxopyrimidine (R04639, EC 3.5.4.16). Catalysed by GTP cyclohydrolase IA: folE.
5. 7,8-Dihydroneopterin 3'-triphosphate <=> Dihydroneopterin phosphate. Reaction R04638. No gene is listed for this step.
6. Dihydroneopterin phosphate <=> 7,8-Dihydroneopterin. Reaction R04621. No gene is listed for this step.
Alternative to steps 5-6: 7,8-Dihydroneopterin 3'-triphosphate <=> 7,8-Dihydroneopterin. 7,8-Dihydroneopterin 3'-triphosphate + 3 H2O <=> 7,8-Dihydroneopterin + 3 Orthophosphate (R04620, EC 3.1.3.1). Catalysed by alkaline phosphatase D: BcanWSM471_01670, BcanWSM471_12215.
7. 7,8-Dihydroneopterin <=> 6-(Hydroxymethyl)-7,8-dihydropterin. 7,8-Dihydroneopterin <=> Glycolaldehyde + 6-(Hydroxymethyl)-7,8-dihydropterin (R03504, EC 4.1.2.25). Catalysed by 7,8-dihydroneopterin aldolase/epimerase/oxygenase: folB (BcanWSM471_14575).
8. 6-(Hydroxymethyl)-7,8-dihydropterin <=> 6-Hydroxymethyl-7,8-dihydropterin diphosphate. ATP + 6-(Hydroxymethyl)-7,8-dihydropterin <=> AMP + 6-Hydroxymethyl-7,8-dihydropterin diphosphate (R03503, EC 2.7.6.3). Catalysed by 2-amino-4-hydroxy-6-hydroxymethyldihydropteridine diphosphokinase: folK (BcanWSM471_14570).
9. From the product of step 7: 6-(Hydroxymethyl)-7,8-dihydropterin <=> Dihydropteroate. 6-(Hydroxymethyl)-7,8-dihydropterin + 4-Aminobenzoate <=> Dihydropteroate + H2O (R03066, EC 2.5.1.15). Catalysed by dihydropteroate synthase: folP (BcanWSM471_14580).
10. From the product of step 8: 6-Hydroxymethyl-7,8-dihydropterin diphosphate <=> Dihydropteroate. 6-Hydroxymethyl-7,8-dihydropterin diphosphate + 4-Aminobenzoate <=> Diphosphate + Dihydropteroate (R03067, EC 2.5.1.15). Catalysed by dihydropteroate synthase: folP.
11. Dihydropteroate <=> Dihydrofolate. ATP + Dihydropteroate + L-Glutamate <=> ADP + Orthophosphate + Dihydrofolate (R02237, EC 6.3.2.12, 6.3.2.17). Catalysed by dihydrofolate synthase / folylpolyglutamate synthase: BcanWSM471_00625.
12. Dihydrofolate <=> Tetrahydrofolate. Tetrahydrofolate + NAD+ <=> Dihydrofolate + NADH + H+ (R00936, EC 1.5.1.3). Catalysed by dihydrofolate reductase: BcanWSM471_28530. Alternatively: Tetrahydrofolate + NADP+ <=> Dihydrofolate + NADPH + H+ (R00939, EC 1.5.1.3). Catalysed by dihydrofolate reductase: BcanWSM471_28530.

## Reaction sequence 6
1. beta-D-Glucose 6-phosphate <=> D-Glucono-1,5-lactone 6-phosphate. beta-D-Glucose 6-phosphate + NADP+ <=> D-Glucono-1,5-lactone 6-phosphate + NADPH + H+ (R02736, EC 1.1.1.363, 1.1.1.49). Catalysed by glucose-6-phosphate 1-dehydrogenase: zwf (BcanWSM471_29825). Alternatively: beta-D-Glucose 6-phosphate + NAD+ <=> D-Glucono-1,5-lactone 6-phosphate + NADH + H+ (R10907, EC 1.1.1.363). Catalysed by glucose-6-phosphate 1-dehydrogenase: zwf.
2. D-Glucono-1,5-lactone 6-phosphate <=> 6-Phospho-D-gluconate. D-Glucono-1,5-lactone 6-phosphate + H2O <=> 6-Phospho-D-gluconate (R02035, EC 3.1.1.31). Catalysed by 6-phosphogluconolactonase: pgl (BcanWSM471_29830); 6-phosphogluconolactonase: BcanWSM471_02420.
3. 6-Phospho-D-gluconate <=> D-Ribulose 5-phosphate. 6-Phospho-D-gluconate + NADP+ <=> D-Ribulose 5-phosphate + CO2 + NADPH + H+ (R01528, EC 1.1.1.44). Catalysed by 6-phosphogluconate dehydrogenase: gnd (BcanWSM471_29820). Alternatively: 6-Phospho-D-gluconate + NAD+ <=> D-Ribulose 5-phosphate + CO2 + NADH + H+ (R10221, EC 1.1.1.343). Catalysed by 6-phosphogluconate dehydrogenase: gnd.
4. D-Ribulose 5-phosphate <=> D-Xylulose 5-phosphate. Reaction R01529 (rpe), as in step 13 of reaction sequence 3.
5. From the product of step 3: D-Ribulose 5-phosphate <=> D-Ribose 5-phosphate. Reaction R01056 (rpiA), as in step 12 of reaction sequence 3.
6. D-Ribose 5-phosphate + D-Xylulose 5-phosphate <=> Sedoheptulose 7-phosphate + D-Glyceraldehyde 3-phosphate. Reaction R01641 (tkt, BcanWSM471_07605, BcanWSM471_07610, BcanWSM471_24035, BcanWSM471_24040), as in step 11 of reaction sequence 3.
7. Sedoheptulose 7-phosphate + D-Glyceraldehyde 3-phosphate <=> D-Erythrose 4-phosphate + D-Fructose 6-phosphate. Reaction R08575 (BcanWSM471_29815), as in step 9 of reaction sequence 3.
8. D-Erythrose 4-phosphate + D-Xylulose 5-phosphate <=> D-Fructose 6-phosphate + D-Glyceraldehyde 3-phosphate. Reaction R01067 (tkt, BcanWSM471_07605, BcanWSM471_07610, BcanWSM471_24035, BcanWSM471_24040), as in step 7 of reaction sequence 3.
9. D-Fructose 6-phosphate <=> alpha-D-Glucose 6-phosphate. alpha-D-Glucose 6-phosphate <=> D-Fructose 6-phosphate (R13199, EC 5.3.1.9). Catalysed by transaldolase / glucose-6-phosphate isomerase: BcanWSM471_29815.
10. alpha-D-Glucose 6-phosphate <=> beta-D-Glucose 6-phosphate (R02739, EC 5.3.1.9). Catalysed by transaldolase / glucose-6-phosphate isomerase: BcanWSM471_29815.

## Reaction sequence 7
1. Pyruvate <=> (S)-2-Acetolactate. (S)-2-Acetolactate + CO2 <=> 2 Pyruvate (R00226, EC 2.2.1.6). Catalysed by acetolactate synthase I/II/III large subunit: BcanWSM471_08515, BcanWSM471_14110, BcanWSM471_17420, BcanWSM471_28495, BcanWSM471_30060, BcanWSM471_31725; acetolactate synthase I/III small subunit: ilvN (BcanWSM471_28485).
2. (S)-2-Acetolactate <=> 3-Hydroxy-3-methyl-2-oxobutanoic acid (R05071, EC 1.1.1.86). Catalysed by ketol-acid reductoisomerase: ilvC (BcanWSM471_28465).
3. 3-Hydroxy-3-methyl-2-oxobutanoic acid => (R)-2,3-Dihydroxy-3-methylbutanoate. (R)-2,3-Dihydroxy-3-methylbutanoate + NADP+ <=> 3-Hydroxy-3-methyl-2-oxobutanoic acid + NADPH + H+ (R04440, EC 1.1.1.86). Catalysed by ketol-acid reductoisomerase: ilvC.
Alternative to steps 2-3: (S)-2-Acetolactate => (R)-2,3-Dihydroxy-3-methylbutanoate. (R)-2,3-Dihydroxy-3-methylbutanoate + NADP+ <=> (S)-2-Acetolactate + NADPH + H+ (R04439, EC 1.1.1.86). Catalysed by ketol-acid reductoisomerase: ilvC.
4. (R)-2,3-Dihydroxy-3-methylbutanoate <=> 3-Methyl-2-oxobutanoic acid. (R)-2,3-Dihydroxy-3-methylbutanoate <=> 3-Methyl-2-oxobutanoic acid + H2O (R04441, EC 4.2.1.9). Catalysed by dihydroxy-acid dehydratase: ilvD (BcanWSM471_20505), ilvD (BcanWSM471_21325), BcanWSM471_26960.
5. 3-Methyl-2-oxobutanoic acid <=> L-Valine. L-Valine + 2-Oxoglutarate <=> 3-Methyl-2-oxobutanoic acid + L-Glutamate (R01214, EC 2.6.1.42). Catalysed by branched-chain amino acid aminotransferase: BcanWSM471_02755, BcanWSM471_32780.
6. New starting compound: 2-Oxobutanoate <=> (S)-2-Aceto-2-hydroxybutanoate. Pyruvate + 2-Oxobutanoate <=> (S)-2-Aceto-2-hydroxybutanoate + CO2 (R08648, EC 2.2.1.6). Catalysed by acetolactate synthase I/II/III large subunit: BcanWSM471_08515, BcanWSM471_14110, BcanWSM471_17420, BcanWSM471_28495, BcanWSM471_30060, BcanWSM471_31725; acetolactate synthase I/III small subunit: ilvN.
7. (S)-2-Aceto-2-hydroxybutanoate <=> (R)-3-Hydroxy-3-methyl-2-oxopentanoate (R05069, EC 1.1.1.86). Catalysed by ketol-acid reductoisomerase: ilvC.
8. (R)-3-Hydroxy-3-methyl-2-oxopentanoate => (R)-2,3-Dihydroxy-3-methylpentanoate. (R)-2,3-Dihydroxy-3-methylpentanoate + NADP+ <=> (R)-3-Hydroxy-3-methyl-2-oxopentanoate + NADPH + H+ (R05068, EC 1.1.1.86). Catalysed by ketol-acid reductoisomerase: ilvC.
9. (R)-2,3-Dihydroxy-3-methylpentanoate <=> (S)-3-Methyl-2-oxopentanoic acid. (R)-2,3-Dihydroxy-3-methylpentanoate <=> (S)-3-Methyl-2-oxopentanoic acid + H2O (R05070, EC 4.2.1.9). Catalysed by dihydroxy-acid dehydratase: ilvD, BcanWSM471_26960.
10. (S)-3-Methyl-2-oxopentanoic acid <=> L-Isoleucine. L-Isoleucine + 2-Oxoglutarate <=> (S)-3-Methyl-2-oxopentanoic acid + L-Glutamate (R02199, EC 2.6.1.42). Catalysed by branched-chain amino acid aminotransferase: BcanWSM471_02755, BcanWSM471_32780.

## Reaction sequence 8
1. 5-Phospho-alpha-D-ribose 1-diphosphate + L-Glutamine <=> 5-Phosphoribosylamine. 5-Phosphoribosylamine + Diphosphate + L-Glutamate <=> L-Glutamine + 5-Phospho-alpha-D-ribose 1-diphosphate + H2O (R01072, EC 2.4.2.14). Catalysed by amidophosphoribosyltransferase: purF (BcanWSM471_17595).
2. 5-Phosphoribosylamine <=> 5'-Phosphoribosylglycinamide. ATP + 5-Phosphoribosylamine + Glycine <=> ADP + Orthophosphate + 5'-Phosphoribosylglycinamide (R04144, EC 6.3.4.13). Catalysed by phosphoribosylamine---glycine ligase: purD (BcanWSM471_32955).
3. 5'-Phosphoribosylglycinamide <=> 5'-Phosphoribosyl-N-formylglycinamide. 10-Formyltetrahydrofolate + 5'-Phosphoribosylglycinamide <=> Tetrahydrofolate + 5'-Phosphoribosyl-N-formylglycinamide (R04325, EC 2.1.2.2). Catalysed by phosphoribosylglycinamide formyltransferase 1: purN (BcanWSM471_17940).
4. 5'-Phosphoribosyl-N-formylglycinamide <=> 2-(Formamido)-N1-(5'-phosphoribosyl)acetamidine. ATP + 5'-Phosphoribosyl-N-formylglycinamide + L-Glutamine + H2O <=> ADP + Orthophosphate + 2-(Formamido)-N1-(5'-phosphoribosyl)acetamidine + L-Glutamate (R04463, EC 6.3.5.3). Catalysed by phosphoribosylformylglycinamidine synthase subunit PurS: purS (BcanWSM471_25415); phosphoribosylformylglycinamidine synthase subunit PurQ / glutaminase: purQ (BcanWSM471_25405); phosphoribosylformylglycinamidine synthase subunit PurL: purL (BcanWSM471_25385).
5. 2-(Formamido)-N1-(5'-phosphoribosyl)acetamidine <=> Aminoimidazole ribotide. ATP + 2-(Formamido)-N1-(5'-phosphoribosyl)acetamidine <=> ADP + Orthophosphate + Aminoimidazole ribotide (R04208, EC 6.3.3.1). Catalysed by phosphoribosylformylglycinamidine cyclo-ligase: purM (BcanWSM471_17935).
6. Aminoimidazole ribotide <=> 5-Carboxyamino-1-(5-phospho-D-ribosyl)imidazole. ATP + Aminoimidazole ribotide + HCO3- <=> ADP + Orthophosphate + 5-Carboxyamino-1-(5-phospho-D-ribosyl)imidazole (R07404, EC 6.3.4.18). Catalysed by 5-(carboxyamino)imidazole ribonucleotide synthase: BcanWSM471_31035.
7. 5-Carboxyamino-1-(5-phospho-D-ribosyl)imidazole <=> 1-(5-Phospho-D-ribosyl)-5-amino-4-imidazolecarboxylate (R07405, EC 5.4.99.18). Catalysed by 5-(carboxyamino)imidazole ribonucleotide mutase: purE (BcanWSM471_31030).
8. 1-(5-Phospho-D-ribosyl)-5-amino-4-imidazolecarboxylate <=> 1-(5'-Phosphoribosyl)-5-amino-4-(N-succinocarboxamide)-imidazole. ATP + 1-(5-Phospho-D-ribosyl)-5-amino-4-imidazolecarboxylate + L-Aspartate <=> ADP + Orthophosphate + 1-(5'-Phosphoribosyl)-5-amino-4-(N-succinocarboxamide)-imidazole (R04591, EC 6.3.2.6). Catalysed by phosphoribosylaminoimidazole-succinocarboxamide synthase: BcanWSM471_00315, BcanWSM471_25420.
9. 1-(5'-Phosphoribosyl)-5-amino-4-(N-succinocarboxamide)-imidazole <=> 1-(5'-Phosphoribosyl)-5-amino-4-imidazolecarboxamide. 1-(5'-Phosphoribosyl)-5-amino-4-(N-succinocarboxamide)-imidazole <=> Fumarate + 1-(5'-Phosphoribosyl)-5-amino-4-imidazolecarboxamide (R04559, EC 4.3.2.2). Catalysed by adenylosuccinate lyase: purB (BcanWSM471_25260).
10. 1-(5'-Phosphoribosyl)-5-amino-4-imidazolecarboxamide <=> 1-(5'-Phosphoribosyl)-5-formamido-4-imidazolecarboxamide. 10-Formyltetrahydrofolate + 1-(5'-Phosphoribosyl)-5-amino-4-imidazolecarboxamide <=> Tetrahydrofolate + 1-(5'-Phosphoribosyl)-5-formamido-4-imidazolecarboxamide (R04560, EC 2.1.2.3). Catalysed by phosphoribosylaminoimidazolecarboxamide formyltransferase / IMP cyclohydrolase: purH (BcanWSM471_01445).
11. 1-(5'-Phosphoribosyl)-5-formamido-4-imidazolecarboxamide <=> IMP. IMP + H2O <=> 1-(5'-Phosphoribosyl)-5-formamido-4-imidazolecarboxamide (R01127, EC 3.5.4.10). Catalysed by phosphoribosylaminoimidazolecarboxamide formyltransferase / IMP cyclohydrolase: purH.

## Reaction sequence 9
1. Uroporphyrinogen III <=> Precorrin 2. 2 S-Adenosyl-L-methionine + Uroporphyrinogen III <=> 2 S-Adenosyl-L-homocysteine + Precorrin 2 (R03194, EC 2.1.1.107). Catalysed by uroporphyrin-III C-methyltransferase / precorrin-2 dehydrogenase / sirohydrochlorin ferrochelatase: cysG (BcanWSM471_06180); uroporphyrin-III C-methyltransferase: cobA (BcanWSM471_15590).
2. Precorrin 2 <=> Precorrin 3A. S-Adenosyl-L-methionine + Precorrin 2 <=> S-Adenosyl-L-homocysteine + Precorrin 3A + H+ (R03948, EC 2.1.1.130). Catalysed by precorrin-2/cobalt-factor-2 C20-methyltransferase: BcanWSM471_15555.
3. Precorrin 3A <=> Precorrin 3B. Precorrin 3A + Oxygen + NADH + H+ <=> Precorrin 3B + NAD+ + H2O (R05217, EC 1.14.13.83). Catalysed by precorrin-3B synthase: cobG (BcanWSM471_15545).
4. Precorrin 3B <=> Precorrin 4. S-Adenosyl-L-methionine + Precorrin 3B <=> S-Adenosyl-L-homocysteine + Precorrin 4 (R05180, EC 2.1.1.131). Catalysed by precorrin-3B C17-methyltransferase / cobalt-factor III methyltransferase: cobJ (BcanWSM471_15560).
5. Precorrin 4 <=> Precorrin 5. S-Adenosyl-L-methionine + Precorrin 4 <=> S-Adenosyl-L-homocysteine + Precorrin 5 (R05181, EC 2.1.1.133). Catalysed by precorrin-4/cobalt-precorrin-4 C11-methyltransferase: cobM (BcanWSM471_15580).
6. Precorrin 5 <=> Precorrin 6X. Precorrin 6X + Acetate + S-Adenosyl-L-homocysteine <=> Precorrin 5 + S-Adenosyl-L-methionine + H2O (R05219, EC 2.1.1.152). Catalysed by precorrin-6A synthase: cobF (BcanWSM471_15600).
7. Precorrin 6X <=> Precorrin 6Y. Precorrin 6Y + NADP+ <=> Precorrin 6X + NADPH + H+ (R05150, EC 1.3.1.54). Catalysed by precorrin-6A/cobalt-precorrin-6A reductase: BcanWSM471_15565.
8. Precorrin 6Y <=> Precorrin 8X. 2 S-Adenosyl-L-methionine + Precorrin 6Y <=> 2 S-Adenosyl-L-homocysteine + Precorrin 8X + CO2 (R05149, EC 2.1.1.132). Catalysed by precorrin-6B C5,15-methyltransferase / cobalt-precorrin-6B C5,C15-methyltransferase: BcanWSM471_15570.
9. Precorrin 8X <=> Hydrogenobyrinate (R05177, EC 5.4.99.61). Catalysed by precorrin-8X/cobalt-precorrin-8 methylmutase: BcanWSM471_15550.
10. Hydrogenobyrinate <=> Hydrogenobyrinate a,c diamide. Hydrogenobyrinate + 2 L-Glutamine + 2 ATP + 2 H2O <=> Hydrogenobyrinate a,c diamide + 2 Orthophosphate + 2 L-Glutamate + 2 ADP (R05224, EC 6.3.5.9). Catalysed by cobyrinic acid a,c-diamide synthase: BcanWSM471_15585.
11. Hydrogenobyrinate a,c diamide <=> Cob(II)yrinate a,c diamide. Hydrogenobyrinate a,c diamide + Cobalt ion + ATP + H2O <=> Cob(II)yrinate a,c diamide + Orthophosphate + ADP + H+ (R05227, EC 6.6.1.2). Catalysed by cobaltochelatase CobN: cobN (BcanWSM471_15540); cobaltochelatase CobS: cobS (BcanWSM471_03005); cobaltochelatase CobT: cobT (BcanWSM471_03020).

## Reaction sequence 10
1. 5-Phospho-alpha-D-ribose 1-diphosphate <=> 1-(5-Phospho-D-ribosyl)-ATP. 1-(5-Phospho-D-ribosyl)-ATP + Diphosphate <=> ATP + 5-Phospho-alpha-D-ribose 1-diphosphate (R01071, EC 2.4.2.17). Catalysed by ATP phosphoribosyltransferase: hisG (BcanWSM471_33060); ATP phosphoribosyltransferase regulatory subunit: BcanWSM471_33055.
2. 1-(5-Phospho-D-ribosyl)-ATP <=> Phosphoribosyl-AMP. 1-(5-Phospho-D-ribosyl)-ATP + H2O <=> Phosphoribosyl-AMP + Diphosphate (R04035, EC 3.6.1.31). Catalysed by phosphoribosyl-ATP pyrophosphohydrolase: BcanWSM471_01100, hisE (BcanWSM471_34455).
3. Phosphoribosyl-AMP <=> 5-(5-Phospho-D-ribosylaminoformimino)-1-(5-phosphoribosyl)-imidazole-4-carboxamide. Phosphoribosyl-AMP + H2O <=> 5-(5-Phospho-D-ribosylaminoformimino)-1-(5-phosphoribosyl)-imidazole-4-carboxamide (R04037, EC 3.5.4.19). Catalysed by phosphoribosyl-AMP cyclohydrolase: hisI (BcanWSM471_24410).
4. 5-(5-Phospho-D-ribosylaminoformimino)-1-(5-phosphoribosyl)-imidazole-4-carboxamide <=> N-(5'-Phospho-D-1'-ribulosylformimino)-5-amino-1-(5''-phospho-D-ribosyl)-4-imidazolecarboxamide (R04640, EC 5.3.1.16). Catalysed by phosphoribosylformimino-5-aminoimidazole carboxamide ribotide isomerase: hisA (BcanWSM471_01110).
5. N-(5'-Phospho-D-1'-ribulosylformimino)-5-amino-1-(5''-phospho-D-ribosyl)-4-imidazolecarboxamide <=> D-erythro-1-(Imidazol-4-yl)glycerol 3-phosphate. N-(5'-Phospho-D-1'-ribulosylformimino)-5-amino-1-(5''-phospho-D-ribosyl)-4-imidazolecarboxamide + L-Glutamine <=> D-erythro-1-(Imidazol-4-yl)glycerol 3-phosphate + 1-(5'-Phosphoribosyl)-5-amino-4-imidazolecarboxamide + L-Glutamate (R04558, EC 4.3.2.10). Catalysed by imidazole glycerol-phosphate synthase subunit HisF: hisF (BcanWSM471_01105); imidazole glycerol-phosphate synthase subunit HisH: hisH (BcanWSM471_01115).
6. D-erythro-1-(Imidazol-4-yl)glycerol 3-phosphate <=> 3-(Imidazol-4-yl)-2-oxopropyl phosphate. D-erythro-1-(Imidazol-4-yl)glycerol 3-phosphate <=> 3-(Imidazol-4-yl)-2-oxopropyl phosphate + H2O (R03457, EC 4.2.1.19). Catalysed by imidazoleglycerol-phosphate dehydratase: hisB (BcanWSM471_01125).
7. 3-(Imidazol-4-yl)-2-oxopropyl phosphate <=> L-Histidinol phosphate. L-Histidinol phosphate + 2-Oxoglutarate <=> 3-(Imidazol-4-yl)-2-oxopropyl phosphate + L-Glutamate (R03243, EC 2.6.1.9). Catalysed by histidinol-phosphate aminotransferase: hisC (BcanWSM471_07310), hisC (BcanWSM471_27645), BcanWSM471_34060.
8. L-Histidinol phosphate <=> L-Histidinol. L-Histidinol phosphate + H2O <=> L-Histidinol + Orthophosphate (R03013, EC 3.1.3.15). Catalysed by histidinol-phosphatase: hisN (BcanWSM471_33560).
9. L-Histidinol <=> L-Histidinal. L-Histidinol + NAD+ <=> L-Histidinal + NADH + H+ (R03012, EC 1.1.1.23). Catalysed by histidinol dehydrogenase: hisD (BcanWSM471_34725).
10. L-Histidinal <=> L-Histidine. L-Histidinal + H2O + NAD+ <=> L-Histidine + NADH + H+ (R01163, EC 1.1.1.23). Catalysed by histidinol dehydrogenase: hisD.

## Reaction sequence 11
1. L-Aspartate <=> 4-Phospho-L-aspartate. ATP + L-Aspartate <=> ADP + 4-Phospho-L-aspartate (R00480, EC 2.7.2.4). Catalysed by aspartate kinase: BcanWSM471_02825.
2. 4-Phospho-L-aspartate <=> L-Aspartate 4-semialdehyde. L-Aspartate 4-semialdehyde + Orthophosphate + NADP+ <=> 4-Phospho-L-aspartate + NADPH + H+ (R02291, EC 1.2.1.11). Catalysed by aspartate-semialdehyde dehydrogenase: BcanWSM471_01830, BcanWSM471_21020.
3. L-Aspartate 4-semialdehyde <=> (2S,4S)-4-Hydroxy-2,3,4,5-tetrahydrodipicolinate. L-Aspartate 4-semialdehyde + Pyruvate <=> (2S,4S)-4-Hydroxy-2,3,4,5-tetrahydrodipicolinate + H2O (R10147, EC 4.3.3.7). Catalysed by 4-hydroxy-tetrahydrodipicolinate synthase: BcanWSM471_22305, dapA (BcanWSM471_22610), BcanWSM471_23595, BcanWSM471_31950, BcanWSM471_32340, BcanWSM471_35005.
4. (2S,4S)-4-Hydroxy-2,3,4,5-tetrahydrodipicolinate <=> 2,3,4,5-Tetrahydrodipicolinate. 2,3,4,5-Tetrahydrodipicolinate + NAD+ + H2O <=> (2S,4S)-4-Hydroxy-2,3,4,5-tetrahydrodipicolinate + NADH + H+ (R04198, EC 1.17.1.8). Catalysed by 4-hydroxy-tetrahydrodipicolinate reductase: dapB (BcanWSM471_00945). Alternatively: 2,3,4,5-Tetrahydrodipicolinate + NADP+ + H2O <=> (2S,4S)-4-Hydroxy-2,3,4,5-tetrahydrodipicolinate + NADPH + H+ (R04199, EC 1.17.1.8). Catalysed by 4-hydroxy-tetrahydrodipicolinate reductase: dapB.
5. 2,3,4,5-Tetrahydrodipicolinate <=> N-Succinyl-2-L-amino-6-oxoheptanedioate. Succinyl-CoA + 2,3,4,5-Tetrahydrodipicolinate + H2O <=> CoA + N-Succinyl-2-L-amino-6-oxoheptanedioate (R04365, EC 2.3.1.117). Catalysed by 2,3,4,5-tetrahydropyridine-2,6-dicarboxylate N-succinyltransferase: dapD (BcanWSM471_03515).
6. N-Succinyl-2-L-amino-6-oxoheptanedioate <=> N-Succinyl-LL-2,6-diaminoheptanedioate. N-Succinyl-LL-2,6-diaminoheptanedioate + 2-Oxoglutarate <=> N-Succinyl-2-L-amino-6-oxoheptanedioate + L-Glutamate (R04475, EC 2.6.1.17). Catalysed by acetylornithine/N-succinyldiaminopimelate aminotransferase: BcanWSM471_20715, BcanWSM471_35355; N-succinyldiaminopimelate aminotransferase: BcanWSM471_01295, BcanWSM471_16455.
7. N-Succinyl-LL-2,6-diaminoheptanedioate <=> LL-2,6-Diaminoheptanedioate. N-Succinyl-LL-2,6-diaminoheptanedioate + H2O <=> Succinate + LL-2,6-Diaminoheptanedioate (R02734, EC 3.5.1.18). Catalysed by succinyl-diaminopimelate desuccinylase: dapE (BcanWSM471_03505).
8. LL-2,6-Diaminoheptanedioate <=> meso-2,6-Diaminoheptanedioate (R02735, EC 5.1.1.7). Catalysed by diaminopimelate epimerase: dapF (BcanWSM471_01940).
9. meso-2,6-Diaminoheptanedioate <=> L-Lysine. meso-2,6-Diaminoheptanedioate <=> L-Lysine + CO2 (R00451, EC 4.1.1.20). Catalysed by diaminopimelate decarboxylase: lysA (BcanWSM471_34150).

## Reaction sequence 12
1. Cob(II)yrinate a,c diamide <=> Adenosyl cobyrinate a,c diamide. 2 ATP + 2 Cob(II)yrinate a,c diamide + [Reduced NADPH---hemoprotein reductase] <=> 2 Triphosphate + 2 Adenosyl cobyrinate a,c diamide + [Oxidized NADPH---hemoprotein reductase] (R12184, EC 2.5.1.17). Catalysed by cob(I)alamin adenosyltransferase: BcanWSM471_34190; cob(I)alamin adenosyltransferase: cobO (BcanWSM471_15525).
2. Adenosyl cobyrinate a,c diamide <=> Adenosyl cobyrinate hexaamide. Adenosyl cobyrinate a,c diamide + 4 L-Glutamine + 4 ATP + 4 H2O <=> Adenosyl cobyrinate hexaamide + 4 L-Glutamate + 4 Orthophosphate + 4 ADP (R05225, EC 6.3.5.10). Catalysed by adenosylcobyric acid synthase: BcanWSM471_15520.
3. Adenosyl cobyrinate hexaamide <=> Adenosyl cobinamide. ATP + Adenosyl cobyrinate hexaamide + (R)-1-Aminopropan-2-ol <=> ADP + Orthophosphate + Adenosyl cobinamide (R07302, EC 6.3.1.10). Catalysed by cobalamin biosynthesis protein CobC: cobD (BcanWSM471_15515); adenosylcobinamide-phosphate synthase: cbiB (BcanWSM471_15510).
4. Adenosyl cobinamide <=> Adenosyl cobinamide phosphate. Adenosyl cobinamide + ATP <=> Adenosyl cobinamide phosphate + ADP (R05221, EC 2.7.1.156). Catalysed by adenosylcobinamide kinase / adenosylcobinamide-phosphate guanylyltransferase: cobU (BcanWSM471_15505). Alternatively: Adenosyl cobinamide + GTP <=> Adenosyl cobinamide phosphate + GDP (R06558, EC 2.7.1.156). Catalysed by adenosylcobinamide kinase / adenosylcobinamide-phosphate guanylyltransferase: cobU.
Alternative to steps 3-4: Adenosyl cobyrinate hexaamide <=> Adenosyl cobinamide phosphate. Adenosyl cobyrinate hexaamide + D-1-Aminopropan-2-ol O-phosphate + ATP <=> Adenosyl cobinamide phosphate + ADP + Orthophosphate (R06529, EC 6.3.1.10). Catalysed by cobalamin biosynthesis protein CobC: cobD; adenosylcobinamide-phosphate synthase: cbiB.
5. Adenosyl cobinamide phosphate <=> Adenosine-GDP-cobinamide. Adenosyl cobinamide phosphate + GTP <=> Adenosine-GDP-cobinamide + Diphosphate (R05222, EC 2.7.7.62). Catalysed by adenosylcobinamide kinase / adenosylcobinamide-phosphate guanylyltransferase: cobU.
6. New starting compound: Dimethylbenzimidazole <=> N1-(5-Phospho-alpha-D-ribosyl)-5,6-dimethylbenzimidazole. Nicotinate D-ribonucleotide + Dimethylbenzimidazole <=> Nicotinate + N1-(5-Phospho-alpha-D-ribosyl)-5,6-dimethylbenzimidazole + H+ (R04148, EC 2.4.2.21). Catalysed by nicotinate-nucleotide--dimethylbenzimidazole phosphoribosyltransferase: cobT (BcanWSM471_15605).
7. N1-(5-Phospho-alpha-D-ribosyl)-5,6-dimethylbenzimidazole <=> alpha-Ribazole. N1-(5-Phospho-alpha-D-ribosyl)-5,6-dimethylbenzimidazole + H2O <=> alpha-Ribazole + Orthophosphate (R04594, EC 3.1.3.73). Catalysed by alpha-ribazole phosphatase: BcanWSM471_15610, BcanWSM471_24105.
8. Adenosine-GDP-cobinamide + alpha-Ribazole <=> Cobamide coenzyme. Cobamide coenzyme + GMP <=> Adenosine-GDP-cobinamide + alpha-Ribazole (R05223, EC 2.7.8.26). Catalysed by adenosylcobinamide-GDP ribazoletransferase: cobS (BcanWSM471_15500).

## Reaction sequence 13
1. Oxaloacetate <=> Phosphoenolpyruvate. ATP + Oxaloacetate <=> ADP + Phosphoenolpyruvate + CO2 (R00341, EC 4.1.1.49). Catalysed by phosphoenolpyruvate carboxykinase (ATP): BcanWSM471_04785.
2. Phosphoenolpyruvate <=> 2-Phospho-D-glycerate. 2-Phospho-D-glycerate <=> Phosphoenolpyruvate + H2O (R00658, EC 4.2.1.11). Catalysed by enolase 1/2/3: eno (BcanWSM471_21435).
3. 2-Phospho-D-glycerate <=> 3-Phospho-D-glycerate (R01518, EC 5.4.2.11). Catalysed by 2,3-bisphosphoglycerate-dependent phosphoglycerate mutase: BcanWSM471_00940.
4. 3-Phospho-D-glycerate <=> 3-Phospho-D-glyceroyl phosphate. Reaction R01512 (BcanWSM471_06415), as in step 2 of reaction sequence 3.
5. 3-Phospho-D-glyceroyl phosphate <=> D-Glyceraldehyde 3-phosphate. Reaction R01061 (gap), as in step 3 of reaction sequence 3.
6. D-Glyceraldehyde 3-phosphate <=> Glycerone phosphate. Reaction R01015 (tpiA), as in step 4 of reaction sequence 3.
7. Glycerone phosphate + D-Glyceraldehyde 3-phosphate <=> D-Fructose 1,6-bisphosphate. Reaction R01068 (BcanWSM471_06405, fba), as in step 5 of reaction sequence 3.
8. D-Fructose 1,6-bisphosphate <=> D-Fructose 6-phosphate. Reaction R00762 (BcanWSM471_12010, glpX), as in step 6 of reaction sequence 3.

## Reaction sequence 14
1. L-Aspartate <=> Iminoaspartate. L-Aspartate + Oxygen <=> Iminoaspartate + Hydrogen peroxide (R00481, EC 1.4.3.16). Catalysed by L-aspartate oxidase: BcanWSM471_11795. Alternatively: L-Aspartate + NAD+ <=> Iminoaspartate + NADH + H+ (R07410, EC 1.4.1.21). Catalysed by aspartate dehydrogenase: BcanWSM471_28850. Alternatively: L-Aspartate + NADP+ <=> Iminoaspartate + NADPH + H+ (R07407, EC 1.4.1.21). Catalysed by aspartate dehydrogenase: BcanWSM471_28850.
2. Iminoaspartate <=> Quinolinate. Quinolinate + 2 H2O + Orthophosphate <=> Iminoaspartate + Glycerone phosphate (R04292, EC 2.5.1.72). Catalysed by quinolinate synthase: nadA (BcanWSM471_11800).
3. Quinolinate <=> Nicotinate D-ribonucleotide. Nicotinate D-ribonucleotide + Diphosphate + CO2 <=> Quinolinate + 5-Phospho-alpha-D-ribose 1-diphosphate (R03348, EC 2.4.2.19). Catalysed by nicotinate-nucleotide pyrophosphorylase (carboxylating): nadC (BcanWSM471_11790).
4. Nicotinate D-ribonucleotide <=> Deamino-NAD+. ATP + Nicotinate D-ribonucleotide <=> Diphosphate + Deamino-NAD+ (R03005, EC 2.7.7.18). Catalysed by nicotinate-nucleotide adenylyltransferase: BcanWSM471_02170.
5. Deamino-NAD+ <=> NAD+. ATP + Deamino-NAD+ + Ammonia <=> AMP + Diphosphate + NAD+ (R00189, EC 6.3.1.5). Catalysed by NAD+ synthase: BcanWSM471_16370. Alternatively: ATP + Deamino-NAD+ + L-Glutamine + H2O <=> AMP + Diphosphate + NAD+ + L-Glutamate (R00257, EC 6.3.5.1). Catalysed by NAD+ synthase (glutamine-hydrolysing): BcanWSM471_20550.

## Reaction sequence 15
1. GTP <=> Formamidopyrimidine nucleoside triphosphate. Reaction R00428 (folE), as in step 1 of reaction sequence 5.
2. Formamidopyrimidine nucleoside triphosphate <=> 2,5-Diaminopyrimidine nucleoside triphosphate. Reaction R05046 (folE), as in step 2 of reaction sequence 5.
3. 2,5-Diaminopyrimidine nucleoside triphosphate <=> 2,5-Diamino-6-(5'-triphosphoryl-3',4'-trihydroxy-2'-oxopentyl)-amino-4-oxopyrimidine. Reaction R05048 (folE), as in step 3 of reaction sequence 5.
4. 2,5-Diamino-6-(5'-triphosphoryl-3',4'-trihydroxy-2'-oxopentyl)-amino-4-oxopyrimidine <=> 7,8-Dihydroneopterin 3'-triphosphate. Reaction R04639 (folE), as in step 4 of reaction sequence 5.
5. 7,8-Dihydroneopterin 3'-triphosphate <=> 6-Carboxy-5,6,7,8-tetrahydropterin. 7,8-Dihydroneopterin 3'-triphosphate + H2O <=> 6-Carboxy-5,6,7,8-tetrahydropterin + Acetaldehyde + Triphosphate (R09959, EC 4.1.2.50). Catalysed by 6-pyruvoyltetrahydropterin/6-carboxytetrahydropterin synthase: queD (BcanWSM471_06575), BcanWSM471_11495.
6. 6-Carboxy-5,6,7,8-tetrahydropterin <=> 7-Carboxy-7-carbaguanine. 6-Carboxy-5,6,7,8-tetrahydropterin <=> 7-Carboxy-7-carbaguanine + Ammonia (R10002, EC 4.3.99.3). Catalysed by 7-carboxy-7-deazaguanine synthase: queE (BcanWSM471_11500).
7. 7-Carboxy-7-carbaguanine <=> 7-Cyano-7-carbaguanine. 2 ATP + Ammonia + 7-Carboxy-7-carbaguanine <=> 2 AMP + 2 Diphosphate + 7-Cyano-7-carbaguanine (R09978, EC 6.3.4.20). Catalysed by 7-cyano-7-deazaguanine synthase: queC (BcanWSM471_20225).
8. 7-Cyano-7-carbaguanine <=> 7-Aminomethyl-7-carbaguanine. 7-Aminomethyl-7-carbaguanine + 2 NADP+ <=> 7-Cyano-7-carbaguanine + 2 NADPH + 2 H+ (R07605, EC 1.7.1.13). Catalysed by 7-cyano-7-deazaguanine reductase: queF (BcanWSM471_21440).

## Reaction sequence 16
1. Phosphoenolpyruvate + D-Erythrose 4-phosphate <=> 2-Dehydro-3-deoxy-D-arabino-heptonate 7-phosphate. Phosphoenolpyruvate + D-Erythrose 4-phosphate + H2O <=> 2-Dehydro-3-deoxy-D-arabino-heptonate 7-phosphate + Orthophosphate (R01826, EC 2.5.1.54). Catalysed by 3-deoxy-7-phosphoheptulonate synthase: BcanWSM471_16360, BcanWSM471_19305.
2. 2-Dehydro-3-deoxy-D-arabino-heptonate 7-phosphate <=> 3-Dehydroquinate. 2-Dehydro-3-deoxy-D-arabino-heptonate 7-phosphate <=> 3-Dehydroquinate + Orthophosphate (R03083, EC 4.2.3.4). Catalysed by 3-dehydroquinate synthase: aroB (BcanWSM471_02965).
3. 3-Dehydroquinate <=> 3-Dehydroshikimate. 3-Dehydroquinate <=> 3-Dehydroshikimate + H2O (R03084, EC 4.2.1.10). Catalysed by 3-dehydroquinate dehydratase II: aroQ (BcanWSM471_18820), BcanWSM471_30490.
4. 3-Dehydroshikimate <=> Shikimate. Shikimate + NADP+ <=> 3-Dehydroshikimate + NADPH + H+ (R02413, EC 1.1.1.25). Catalysed by shikimate dehydrogenase: BcanWSM471_32495.
5. Shikimate <=> Shikimate 3-phosphate. ATP + Shikimate <=> ADP + Shikimate 3-phosphate (R02412, EC 2.7.1.71). Catalysed by shikimate kinase: BcanWSM471_02960.
6. Shikimate 3-phosphate <=> 5-O-(1-Carboxyvinyl)-3-phosphoshikimate. Phosphoenolpyruvate + Shikimate 3-phosphate <=> Orthophosphate + 5-O-(1-Carboxyvinyl)-3-phosphoshikimate (R03460, EC 2.5.1.19). Catalysed by 3-phosphoshikimate 1-carboxyvinyltransferase: aroA (BcanWSM471_00675).
7. 5-O-(1-Carboxyvinyl)-3-phosphoshikimate <=> Chorismate. 5-O-(1-Carboxyvinyl)-3-phosphoshikimate <=> Chorismate + Orthophosphate (R01714, EC 4.2.3.5). Catalysed by chorismate synthase: aroC (BcanWSM471_12345).

## Reaction sequence 17
1. Acetyl-CoA + Oxaloacetate <=> Citrate. Reaction R00351 (BcanWSM471_02985, BcanWSM471_02990, BcanWSM471_06665, gltA), as in step 1 of reaction sequence 4.
2. Citrate <=> cis-Aconitate. Reaction R01325 (acnA), as in step 2 of reaction sequence 4.
3. cis-Aconitate <=> Isocitrate. Reaction R01900 (acnA), as in step 2 of reaction sequence 4.
4. Isocitrate <=> Glyoxylate. Isocitrate <=> Succinate + Glyoxylate (R00479, EC 4.1.3.1). Catalysed by isocitrate/methylisocitrate lyase: BcanWSM471_11330.

This pathway is Metabolic pathways - Bradyrhizobium canariense.
KEGG pathway bcan01100
